Pathway: 2-Oxocarboxylic acid metabolism - Novosphingobium sp. P6W
KEGG pathway nov01210
Organism: Novosphingobium sp. P6W (Prokaryotes > Bacteria > Alphaproteobacteria > Novosphingobium)
Genes are placed on KEGG's reference pathway by orthology. The organism may not use every step.
Only part of this genome's gene assignments is listed here.
Class: Pathway map

2-Oxocarboxylic acids, also called 2-oxo acids and alpha-keto acids, are the most elementary set of metabolites that includes pyruvate (2-oxopropanoate), 2-oxobutanoate, oxaloacetate (2-oxosuccinate) and 2-oxoglutarate. This diagram illustrates the architecture of chain extension and modification reaction modules for 2-oxocarboxylic acids. The chain extension module RM001 is a tricarboxylic pathway where acetyl-CoA derived carbon is used to extend the chain length by one. The chain modification modules RM002 (including RM032) and RM033, together with a reductive amination step (RC00006 or RC00036), generate basic and branched-chain amino acids, respectively. The modification module RM030 is used in the biosynthesis of glucosinolates, a class of plant secondary metabolites, for conversion to oxime followed by addition of thio-glucose moiety. Furthermore, the chain extension from 2-oxoadipate to 2-oxosuberate is followed by coenzyme B biosynthesis in methonogenic archaea.

Valine/isoleucine biosynthesis, pyruvate => valine / 2-oxobutanoate => isoleucine (module M00019, complete in this genome):
1) Pyruvate => (S)-2-Acetolactate. (S)-2-Acetolactate + CO2 <=> 2 Pyruvate (R00226, EC 2.2.1.6). Catalysed by acetolactate synthase I/II/III large subunit: TQ38_008020, ilvB (TQ38_010180), TQ38_015260, TQ38_019610; acetolactate synthase I/III small subunit: TQ38_010185.
2) (S)-2-Acetolactate <=> 3-Hydroxy-3-methyl-2-oxobutanoic acid (R05071, EC 1.1.1.86). Catalysed by ketol-acid reductoisomerase: TQ38_010190.
3) 3-Hydroxy-3-methyl-2-oxobutanoic acid => (R)-2,3-Dihydroxy-3-methylbutanoate. (R)-2,3-Dihydroxy-3-methylbutanoate + NADP+ <=> 3-Hydroxy-3-methyl-2-oxobutanoic acid + NADPH + H+ (R04440, EC 1.1.1.86). Catalysed by ketol-acid reductoisomerase: TQ38_010190.
Alternative to steps 2-3: (S)-2-Acetolactate => (R)-2,3-Dihydroxy-3-methylbutanoate. (R)-2,3-Dihydroxy-3-methylbutanoate + NADP+ <=> (S)-2-Acetolactate + NADPH + H+ (R04439, EC 1.1.1.86). Catalysed by ketol-acid reductoisomerase: TQ38_010190.
4) (R)-2,3-Dihydroxy-3-methylbutanoate => 3-Methyl-2-oxobutanoic acid. (R)-2,3-Dihydroxy-3-methylbutanoate <=> 3-Methyl-2-oxobutanoic acid + H2O (R04441, EC 4.2.1.9). Catalysed by dihydroxy-acid dehydratase: TQ38_011340.
5) 3-Methyl-2-oxobutanoic acid <=> L-Valine. L-Valine + 2-Oxoglutarate <=> 3-Methyl-2-oxobutanoic acid + L-Glutamate (R01214, EC 2.6.1.42). Catalysed by branched-chain amino acid aminotransferase: TQ38_011925, TQ38_020040.
6) New starting compound: 2-Oxobutanoate => (S)-2-Aceto-2-hydroxybutanoate. Pyruvate + 2-Oxobutanoate <=> (S)-2-Aceto-2-hydroxybutanoate + CO2 (R08648, EC 2.2.1.6). Catalysed by acetolactate synthase I/II/III large subunit: TQ38_008020, ilvB, TQ38_015260, TQ38_019610; acetolactate synthase I/III small subunit: TQ38_010185.
7) (S)-2-Aceto-2-hydroxybutanoate <=> (R)-3-Hydroxy-3-methyl-2-oxopentanoate (R05069, EC 1.1.1.86). Catalysed by ketol-acid reductoisomerase: TQ38_010190.
8) (R)-3-Hydroxy-3-methyl-2-oxopentanoate => (R)-2,3-Dihydroxy-3-methylpentanoate. (R)-2,3-Dihydroxy-3-methylpentanoate + NADP+ <=> (R)-3-Hydroxy-3-methyl-2-oxopentanoate + NADPH + H+ (R05068, EC 1.1.1.86). Catalysed by ketol-acid reductoisomerase: TQ38_010190.
9) (R)-2,3-Dihydroxy-3-methylpentanoate => (S)-3-Methyl-2-oxopentanoic acid. (R)-2,3-Dihydroxy-3-methylpentanoate <=> (S)-3-Methyl-2-oxopentanoic acid + H2O (R05070, EC 4.2.1.9). Catalysed by dihydroxy-acid dehydratase: TQ38_011340.
10) (S)-3-Methyl-2-oxopentanoic acid <=> L-Isoleucine. L-Isoleucine + 2-Oxoglutarate <=> (S)-3-Methyl-2-oxopentanoic acid + L-Glutamate (R02199, EC 2.6.1.42). Catalysed by branched-chain amino acid aminotransferase: TQ38_011925, TQ38_020040.

Citrate cycle, first carbon oxidation, oxaloacetate => 2-oxoglutarate (module M00010, complete in this genome):
1) Oxaloacetate + Acetyl-CoA => Citrate. Citrate + CoA <=> Acetyl-CoA + H2O + Oxaloacetate (R00351, EC 2.3.3.1, 2.3.3.5). Catalysed by citrate synthase: gltA (TQ38_008345); 2-methylcitrate synthase: TQ38_026865.
2) Citrate => Isocitrate. Citrate <=> cis-Aconitate + H2O (R01325, EC 4.2.1.3). Catalysed by aconitate hydratase 2 / 2-methylisocitrate dehydratase: TQ38_017775; aconitate hydratase A / 2-methylisocitrate dehydratase: acnA (TQ38_015730), acnA (TQ38_026875). Then: Isocitrate <=> cis-Aconitate + H2O (R01900, EC 4.2.1.3). Catalysed by aconitate hydratase 2 / 2-methylisocitrate dehydratase: TQ38_017775; aconitate hydratase A / 2-methylisocitrate dehydratase: acnA. Alternatively: Citrate <=> Isocitrate (R01324, EC 4.2.1.3). Catalysed by aconitate hydratase 2 / 2-methylisocitrate dehydratase: TQ38_017775; aconitate hydratase A / 2-methylisocitrate dehydratase: acnA.
3) Isocitrate => 2-Oxoglutarate. Isocitrate + NADP+ <=> Oxalosuccinate + NADPH + H+ (R01899, EC 1.1.1.42). Catalysed by isocitrate dehydrogenase: TQ38_011620. Then: Oxalosuccinate <=> 2-Oxoglutarate + CO2 (R00268, EC 1.1.1.42). Catalysed by isocitrate dehydrogenase: TQ38_011620. Alternatively: Isocitrate + NADP+ <=> 2-Oxoglutarate + CO2 + NADPH + H+ (R00267, EC 1.1.1.42). Catalysed by isocitrate dehydrogenase: TQ38_011620.

Ornithine biosynthesis, glutamate => ornithine (module M00028, complete in this genome):
1) L-Glutamate => N-Acetyl-L-glutamate. Acetyl-CoA + L-Glutamate <=> CoA + N-Acetyl-L-glutamate (R00259, EC 2.3.1.1). Catalysed by glutamate N-acetyltransferase / amino-acid N-acetyltransferase: TQ38_007500.
2) N-Acetyl-L-glutamate => N-Acetyl-L-glutamate 5-phosphate. ATP + N-Acetyl-L-glutamate <=> ADP + N-Acetyl-L-glutamate 5-phosphate (R02649, EC 2.7.2.8). Catalysed by acetylglutamate kinase: argB (TQ38_003855).
3) N-Acetyl-L-glutamate 5-phosphate => N-Acetyl-L-glutamate 5-semialdehyde. N-Acetyl-L-glutamate 5-semialdehyde + Orthophosphate + NADP+ <=> N-Acetyl-L-glutamate 5-phosphate + NADPH + H+ (R03443, EC 1.2.1.38). Catalysed by N-acetyl-gamma-glutamyl-phosphate reductase: argC (TQ38_015505).
4) N-Acetyl-L-glutamate 5-semialdehyde => N-Acetylornithine. N-Acetylornithine + 2-Oxoglutarate <=> N-Acetyl-L-glutamate 5-semialdehyde + L-Glutamate (R02283, EC 2.6.1.11). Catalysed by acetylornithine/N-succinyldiaminopimelate aminotransferase: TQ38_016080.
5) N-Acetylornithine => L-Ornithine. N-Acetylornithine + L-Glutamate <=> L-Ornithine + N-Acetyl-L-glutamate (R02282, EC 2.3.1.35). Catalysed by glutamate N-acetyltransferase / amino-acid N-acetyltransferase: TQ38_007500.

Leucine biosynthesis, 2-oxoisovalerate => 2-oxoisocaproate (module M00432, complete in this genome):
1) 3-Methyl-2-oxobutanoic acid + Acetyl-CoA => alpha-Isopropylmalate. alpha-Isopropylmalate + CoA <=> Acetyl-CoA + 3-Methyl-2-oxobutanoic acid + H2O (R01213, EC 2.3.3.13). Catalysed by 2-isopropylmalate synthase: leuA (TQ38_007935).
2) alpha-Isopropylmalate => (2R,3S)-3-Isopropylmalate. alpha-Isopropylmalate <=> 2-Isopropylmaleate + H2O (R03968, EC 4.2.1.33). Catalysed by 3-isopropylmalate/(R)-2-methylmalate dehydratase large subunit: leuC (TQ38_004235), leuC (TQ38_023410), TQ38_023515; 3-isopropylmalate/(R)-2-methylmalate dehydratase small subunit: leuD (TQ38_004225), leuD (TQ38_023405), leuD (TQ38_023510). Then: (2R,3S)-3-Isopropylmalate <=> 2-Isopropylmaleate + H2O (R04001, EC 4.2.1.33). Catalysed by 3-isopropylmalate/(R)-2-methylmalate dehydratase large subunit: leuC, TQ38_023515; 3-isopropylmalate/(R)-2-methylmalate dehydratase small subunit: leuD.
3) (2R,3S)-3-Isopropylmalate => 4-Methyl-2-oxopentanoate. (2R,3S)-3-Isopropylmalate + NAD+ <=> (2S)-2-Isopropyl-3-oxosuccinate + NADH + H+ (R04426, EC 1.1.1.85). Catalysed by 3-isopropylmalate dehydrogenase: leuB (TQ38_011895). Then: 4-Methyl-2-oxopentanoate + CO2 <=> (2S)-2-Isopropyl-3-oxosuccinate (R01652). Non-enzymatic.

Ectoine biosynthesis, aspartate => ectoine (module M00033, complete in this genome):
1) L-Aspartate => 4-Phospho-L-aspartate. ATP + L-Aspartate <=> ADP + 4-Phospho-L-aspartate (R00480, EC 2.7.2.4). Catalysed by aspartate kinase: TQ38_002840, TQ38_019220.
2) 4-Phospho-L-aspartate => L-Aspartate 4-semialdehyde. L-Aspartate 4-semialdehyde + Orthophosphate + NADP+ <=> 4-Phospho-L-aspartate + NADPH + H+ (R02291, EC 1.2.1.11). Catalysed by aspartate-semialdehyde dehydrogenase: TQ38_007105, TQ38_015650.
3) L-Aspartate 4-semialdehyde => L-2,4-Diaminobutanoate. L-Glutamate + L-Aspartate 4-semialdehyde <=> 2-Oxoglutarate + L-2,4-Diaminobutanoate (R06977, EC 2.6.1.76). Catalysed by diaminobutyrate-2-oxoglutarate transaminase: ectB (TQ38_019235).
4) L-2,4-Diaminobutanoate => N(gamma)-Acetyldiaminobutyrate. L-2,4-Diaminobutanoate + Acetyl-CoA <=> N(gamma)-Acetyldiaminobutyrate + CoA (R06978, EC 2.3.1.178). Catalysed by L-2,4-diaminobutyric acid acetyltransferase: ectA (TQ38_019240).
5) N(gamma)-Acetyldiaminobutyrate => Ectoine. N(gamma)-Acetyldiaminobutyrate <=> H2O + Ectoine (R06979, EC 4.2.1.108). Catalysed by L-ectoine synthase: TQ38_019230.

Isoleucine biosynthesis, pyruvate => 2-oxobutanoate (module M00535, partly present):
1) Pyruvate => (R)-2-Methylmalate. Reaction R07399.
2) (R)-2-Methylmalate => 2-Methylmaleate. (R)-2-Methylmalate <=> 2-Methylmaleate + H2O (R03896, EC 4.2.1.35). Catalysed by 3-isopropylmalate/(R)-2-methylmalate dehydratase large subunit: leuC, TQ38_023515; 3-isopropylmalate/(R)-2-methylmalate dehydratase small subunit: leuD.
3) 2-Methylmaleate => D-erythro-3-Methylmalate. 2-Methylmaleate + H2O <=> D-erythro-3-Methylmalate (R03898, EC 4.2.1.35). Catalysed by 3-isopropylmalate/(R)-2-methylmalate dehydratase large subunit: leuC, TQ38_023515; 3-isopropylmalate/(R)-2-methylmalate dehydratase small subunit: leuD.
4) D-erythro-3-Methylmalate => 2-Oxobutanoate. 2-Oxobutanoate + CO2 + NADH + H+ <=> D-erythro-3-Methylmalate + NAD+ (R00994, EC 1.1.1.85). Catalysed by 3-isopropylmalate dehydrogenase: leuB.

Further reactions:
Links 2-Oxoglutarate + L-Phenylalanine and L-Glutamate + Phenylpyruvate. L-Phenylalanine + 2-Oxoglutarate <=> Phenylpyruvate + L-Glutamate (R00694, EC 2.6.1.1). Catalysed by aspartate aminotransferase: TQ38_015865.
Links 2-Oxoglutarate + L-Tyrosine and L-Glutamate + 3-(4-Hydroxyphenyl)pyruvate. L-Tyrosine + 2-Oxoglutarate <=> 3-(4-Hydroxyphenyl)pyruvate + L-Glutamate (R00734, EC 2.6.1.1). Catalysed by aspartate aminotransferase: TQ38_015865.
2-Oxoglutarate => Succinyl-CoA. 2 Reduced ferredoxin + Succinyl-CoA + CO2 + 2 H+ <=> 2 Oxidized ferredoxin + 2-Oxoglutarate + CoA (R01197, EC 1.2.7.11, 1.2.7.3). Catalysed by 2-oxoglutarate/2-oxoacid ferredoxin oxidoreductase subunit alpha: TQ38_010605; 2-oxoglutarate/2-oxoacid ferredoxin oxidoreductase subunit beta: TQ38_010600.
2-Oxoglutarate => Succinyl-CoA. 2-Oxoglutarate + CoA + NAD+ <=> Succinyl-CoA + CO2 + NADH + H+ (R08549, EC 1.2.1.105). Catalysed by 2-oxoglutarate dehydrogenase E1 component: sucA (TQ38_013355); dihydrolipoyl dehydrogenase: lpdA (TQ38_009595), lpdA (TQ38_013365), lpdA (TQ38_019905), lpdA (TQ38_019950); 2-oxoglutarate dehydrogenase E2 component (dihydrolipoamide succinyltransferase): TQ38_013360.
2-Oxoadipate => Glutaryl-CoA. 2-Oxoadipate + CoA + NAD+ <=> Glutaryl-CoA + CO2 + NADH + H+ (R01933, EC 1.2.1.-). Catalysed by dihydrolipoyl dehydrogenase: lpdA; 2-oxoglutarate dehydrogenase E2 component (dihydrolipoamide succinyltransferase): TQ38_013360.
Pyruvate => Acetyl-CoA. Pyruvate + CoA + NAD+ <=> Acetyl-CoA + CO2 + NADH + H+ (R00209, EC 1.2.1.104). Catalysed by pyruvate dehydrogenase E1 component subunit alpha: pdhA (TQ38_009540); pyruvate dehydrogenase E1 component subunit beta: TQ38_009535; dihydrolipoyl dehydrogenase: lpdA; pyruvate dehydrogenase E2 component (dihydrolipoyllysine-residue acetyltransferase): TQ38_005855, TQ38_009610, TQ38_017205.
Pyruvate => Acetyl-CoA. 2 Reduced ferredoxin + Acetyl-CoA + CO2 + 2 H+ <=> 2 Oxidized ferredoxin + Pyruvate + CoA (R01196, EC 1.2.7.11). Catalysed by 2-oxoglutarate/2-oxoacid ferredoxin oxidoreductase subunit alpha: TQ38_010605; 2-oxoglutarate/2-oxoacid ferredoxin oxidoreductase subunit beta: TQ38_010600.
3-Methyl-2-oxobutanoic acid => 2-Methylpropanoyl-CoA. 3-Methyl-2-oxobutanoic acid + CoA + NAD+ <=> 2-Methylpropanoyl-CoA + CO2 + NADH + H+ (R01210, EC 1.2.1.25). Catalysed by 2-oxoisovalerate dehydrogenase E1 component subunit alpha: TQ38_007635, TQ38_019920, TQ38_019965; 2-oxoisovalerate dehydrogenase E1 component subunit beta: TQ38_007640, TQ38_019915, TQ38_019960; dihydrolipoyl dehydrogenase: lpdA; 2-oxoisovalerate dehydrogenase E2 component (dihydrolipoyl transacylase): TQ38_007645, TQ38_019910, TQ38_019955.
2-Oxobutanoate <=> (S)-2-Aminobutanoate. (S)-2-Aminobutanoate + 2-Oxoglutarate <=> 2-Oxobutanoate + L-Glutamate (R10991, EC 2.6.1.42). Catalysed by branched-chain amino acid aminotransferase: TQ38_011925, TQ38_020040.
(S)-3-Methyl-2-oxopentanoic acid => (S)-2-Methylbutanoyl-CoA. (S)-3-Methyl-2-oxopentanoic acid + CoA + NAD+ <=> (S)-2-Methylbutanoyl-CoA + CO2 + NADH + H+ (R03171, EC 1.2.1.25). Catalysed by 2-oxoisovalerate dehydrogenase E1 component subunit alpha: TQ38_007635, TQ38_019920, TQ38_019965; 2-oxoisovalerate dehydrogenase E1 component subunit beta: TQ38_007640, TQ38_019915, TQ38_019960; dihydrolipoyl dehydrogenase: lpdA; 2-oxoisovalerate dehydrogenase E2 component (dihydrolipoyl transacylase): TQ38_007645, TQ38_019910, TQ38_019955.
Oxaloacetate <=> L-Aspartate. L-Aspartate + 2-Oxoglutarate <=> Oxaloacetate + L-Glutamate (R00355, EC 2.6.1.1). Catalysed by aspartate aminotransferase: TQ38_015865.
alpha-Isopropylmalate => (2R,3S)-3-Isopropylmalate. (2R,3S)-3-Isopropylmalate <=> alpha-Isopropylmalate (R10170, EC 4.2.1.33). Catalysed by 3-isopropylmalate/(R)-2-methylmalate dehydratase large subunit: leuC, TQ38_023515; 3-isopropylmalate/(R)-2-methylmalate dehydratase small subunit: leuD.
(2R,3S)-3-Isopropylmalate => 4-Methyl-2-oxopentanoate. (2R,3S)-3-Isopropylmalate + NAD+ <=> 4-Methyl-2-oxopentanoate + CO2 + NADH + H+ (R10052, EC 1.1.1.85). Catalysed by 3-isopropylmalate dehydrogenase: leuB.
4-Methyl-2-oxopentanoate <=> L-Leucine. L-Leucine + 2-Oxoglutarate <=> 4-Methyl-2-oxopentanoate + L-Glutamate (R01090, EC 2.6.1.42). Catalysed by branched-chain amino acid aminotransferase: TQ38_011925, TQ38_020040.
4-Methyl-2-oxopentanoate => 3-Methylbutanoyl-CoA. 4-Methyl-2-oxopentanoate + CoA + NAD+ <=> 3-Methylbutanoyl-CoA + CO2 + NADH + H+ (R01651, EC 1.2.1.25). Catalysed by 2-oxoisovalerate dehydrogenase E1 component subunit alpha: TQ38_007635, TQ38_019920, TQ38_019965; 2-oxoisovalerate dehydrogenase E1 component subunit beta: TQ38_007640, TQ38_019915, TQ38_019960; dihydrolipoyl dehydrogenase: lpdA; 2-oxoisovalerate dehydrogenase E2 component (dihydrolipoyl transacylase): TQ38_007645, TQ38_019910, TQ38_019955.
2-(2'-Methylthio)ethylmalic acid <=> 3-(2'-Methylthio)ethylmalic acid (R08620, EC 4.2.1.170). Catalysed by 3-isopropylmalate/(R)-2-methylmalate dehydratase large subunit: leuC, TQ38_023515.
Links 2-Oxo-5-methylthiopentanoic acid and Homomethionine. 2-Oxo-5-methylthiopentanoic acid + L-Amino acid <=> Homomethionine + 2-Oxo acid (R08622, EC 2.6.1.-). Catalysed by branched-chain amino acid aminotransferase: TQ38_011925, TQ38_020040.
2-(3'-Methylthio)propylmalic acid <=> 3-(3'-Methylthio)propylmalic acid (R08624, EC 4.2.1.170). Catalysed by 3-isopropylmalate/(R)-2-methylmalate dehydratase large subunit: leuC, TQ38_023515.
Links 2-Oxo-6-methylthiohexanoic acid and Dihomomethionine. 2-Oxo-6-methylthiohexanoic acid + L-Amino acid <=> Dihomomethionine + 2-Oxo acid (R08626, EC 2.6.1.-). Catalysed by branched-chain amino acid aminotransferase: TQ38_011925, TQ38_020040.
2-(4'-Methylthio)butylmalic acid <=> 3-(4'-Methylthio)butylmalic acid (R08628, EC 4.2.1.170). Catalysed by 3-isopropylmalate/(R)-2-methylmalate dehydratase large subunit: leuC, TQ38_023515.
2-(5'-Methylthio)pentylmalic acid <=> 3-(5'-Methylthio)pentylmalic acid (R08634, EC 4.2.1.170). Catalysed by 3-isopropylmalate/(R)-2-methylmalate dehydratase large subunit: leuC, TQ38_023515.
2-(6'-Methylthio)hexylmalic acid <=> 3-(6'-Methylthio)hexylmalic acid (R08641, EC 4.2.1.170). Catalysed by 3-isopropylmalate/(R)-2-methylmalate dehydratase large subunit: leuC, TQ38_023515.
2-(7'-Methylthio)heptylmalic acid <=> 3-(7'-Methylthio)heptylmalic acid (R08645, EC 4.2.1.170). Catalysed by 3-isopropylmalate/(R)-2-methylmalate dehydratase large subunit: leuC, TQ38_023515.

Modules complete in this genome:
Valine/isoleucine biosynthesis, pyruvate => valine / 2-oxobutanoate => isoleucine (M00019)
Ornithine biosynthesis, glutamate => ornithine (M00028)
Ectoine biosynthesis, aspartate => ectoine (M00033)
Citrate cycle, first carbon oxidation, oxaloacetate => 2-oxoglutarate (M00010)
Citrate cycle, second carbon oxidation, 2-oxoglutarate => oxaloacetate (M00011)
Leucine biosynthesis, 2-oxoisovalerate => 2-oxoisocaproate (M00432)
Pyruvate oxidation, pyruvate => acetyl-CoA (M00307)
